Fatty acid biosynthesis in Burkholderia mallei (strain SAVP1)
Subsystem of Path2Models BMID000000140583, a genome-scale metabolic model of Burkholderia mallei (strain SAVP1). It holds 45 reactions and 24 genes.
The model assigns no subsystems; reactions are grouped by the KEGG pathway of their KEGG reaction, so a group may be only a fragment of its pathway. Arrows are two-way because the pipeline did not curate directions.

- H(+) + NADH(2-) + (2E)-Octadecenoyl-[acp] ⇌ Octadecanoyl-[acyl-carrier protein] + NAD(+) in the intracellular. R07765 (EC 1.3.1.93), encoded by BMASAVP1_0520 or BMASAVP1_A2111.
- Oleoyl-[acyl-carrier protein] + 2 H2O + an oxidized electron acceptor ⇌ Octadecanoyl-[acyl-carrier protein] + AH2 + dioxygen in the intracellular. Acyl-[acyl-carrier-protein],hydrogen-donor:oxygen oxidoreductase (EC 1.14.19.2), encoded by BMASAVP1_A2653.
- H(+) + NADH(2-) + trans-Hexadec-2-enoyl-[acp] ⇌ NAD(+) + palmitoyl-[acyl-carrier protein] in the intracellular. Hexadecanoyl-[acyl-carrier protein]:malonyl-CoA C-acyltransferase(decarboxylating, oxoacyl- and enoyl-reducing) (EC 1.3.1.9, 2.3.1.86), encoded by BMASAVP1_0520 or BMASAVP1_A2111.
- CO(2) + 3-Oxostearoyl-[acp] + holo-[acyl-carrier protein] ⇌ carboxyacetyl-[acyl-carrier protein] + palmitoyl-[acyl-carrier protein] in the intracellular. R07762 (EC 2.3.1.179, 2.3.1.199, 2.3.1.41), encoded by BMASAVP1_A2475.
- H(+) + trans-Hexadec-2-enoyl-[acp] + NADPH ⇌ NADP(+) + palmitoyl-[acyl-carrier protein] in the intracellular. Hexadecanoyl-[acyl-carrier protein:malonyl-CoA C-acyltransferase(decarboxylating, oxoacyl- and enoyl-reducing and thioester-hydrolysing) (EC 1.3.1.10, 2.3.1.85), encoded by BMASAVP1_0520 or BMASAVP1_A2111.
- H(+) + 3-Oxostearoyl-[acp] + NADPH ⇌ 3-Hydroxyoctadecanoyl-[acp] + NADP(+) in the intracellular. R07763 (EC 1.1.1.100), encoded by BMASAVP1_0103 or BMASAVP1_0352 or BMASAVP1_A1078 or BMASAVP1_A2279 or BMASAVP1_A2477.
- H2O + (2E)-Octadecenoyl-[acp] ⇌ 3-Hydroxyoctadecanoyl-[acp] in the intracellular. R07764 (EC 4.2.1.134), encoded by BMASAVP1_A2044.
- H(+) + 3-oxopalmitoyl-[acyl-carrier protein] + NADPH ⇌ (3R)-3-Hydroxypalmitoyl-[acyl-carrier protein] + NADP(+) in the intracellular. (3R)-3-Hydroxypalmitoyl-[acyl-carrier-protein]:NADP+ oxidoreductase (EC 1.1.1.100, 2.3.1.85, 2.3.1.86), encoded by BMASAVP1_0103 or BMASAVP1_0352 or BMASAVP1_A1078 or BMASAVP1_A2279 or BMASAVP1_A2477.
- H2O + trans-Hexadec-2-enoyl-[acp] ⇌ (3R)-3-Hydroxypalmitoyl-[acyl-carrier protein] in the intracellular. (3R)-3-Hydroxypalmitoyl-[acyl-carrier-protein] hydro-lyase (EC 2.3.1.85, 2.3.1.86, 4.2.1.59, 4.2.1.61), encoded by BMASAVP1_A2044.
- H(+) + 3-Oxotetradecanoyl-[acp] + NADPH ⇌ (3R)-3-Hydroxytetradecanoyl-[acyl-carrier protein] + NADP(+) in the intracellular. (3R)-3-Hydroxytetradecanoyl-[acyl-carrier-protein]:NADP+ oxidoreductase (EC 1.1.1.100, 2.3.1.85, 2.3.1.86), encoded by BMASAVP1_0103 or BMASAVP1_0352 or BMASAVP1_A1078 or BMASAVP1_A2279 or BMASAVP1_A2477.
- H2O + trans-Tetradec-2-enoyl-[acp] ⇌ (3R)-3-Hydroxytetradecanoyl-[acyl-carrier protein] in the intracellular. (3R)-3-Hydroxypalmitoyl-[acyl-carrier-protein] hydro-lyase (EC 2.3.1.85, 2.3.1.86, 4.2.1.59, 4.2.1.61), encoded by BMASAVP1_A2044.
- H(+) + 3-Oxododecanoyl-[acp] + NADPH ⇌ (R)-3-Hydroxydodecanoyl-[acp] + NADP(+) in the intracellular. (3R)-3-Hydroxydodecanoyl-[acyl-carrier-protein]:NADP+ oxidoreductase (EC 1.1.1.100, 2.3.1.85, 2.3.1.86), encoded by BMASAVP1_0103 or BMASAVP1_0352 or BMASAVP1_A1078 or BMASAVP1_A2279 or BMASAVP1_A2477.
- H2O + trans-Dodec-2-enoyl-[acp] ⇌ (R)-3-Hydroxydodecanoyl-[acp] in the intracellular. (3R)-3-Hydroxybutanoyl-[acyl-carrier-protein] hydro-lyase (EC 2.3.1.85, 2.3.1.86, 4.2.1.58, 4.2.1.59, 4.2.1.60, 4.2.1.61), encoded by BMASAVP1_A2044.
- H(+) + 3-Oxodecanoyl-[acp] + NADPH ⇌ (3R)-3-Hydroxydecanoyl-[acyl-carrier protein] + NADP(+) in the intracellular. (3R)-3-Hydroxydecanoyl-[acyl-carrier-protein]:NADP+ oxidoreductase (EC 1.1.1.100, 2.3.1.85, 2.3.1.86), encoded by BMASAVP1_0103 or BMASAVP1_0352 or BMASAVP1_A1078 or BMASAVP1_A2279 or BMASAVP1_A2477.
- H2O + trans-Dec-2-enoyl-[acp] ⇌ (3R)-3-Hydroxydecanoyl-[acyl-carrier protein] in the intracellular. (3R)-3-Hydroxybutanoyl-[acyl-carrier-protein] hydro-lyase (EC 2.3.1.85, 2.3.1.86, 4.2.1.58, 4.2.1.59, 4.2.1.60, 4.2.1.61), encoded by BMASAVP1_A2044.
- H(+) + 3-Oxooctanoyl-[acp] + NADPH ⇌ (3R)-3-Hydroxyoctanoyl-[acyl-carrier protein] + NADP(+) in the intracellular. (3R)-3-Hydroxyoctanoyl-[acyl-carrier-protein]:NADP+ oxidoreductase (EC 1.1.1.100, 2.3.1.85, 2.3.1.86), encoded by BMASAVP1_0103 or BMASAVP1_0352 or BMASAVP1_A1078 or BMASAVP1_A2279 or BMASAVP1_A2477.
- H2O + trans-Oct-2-enoyl-[acp] ⇌ (3R)-3-Hydroxyoctanoyl-[acyl-carrier protein] in the intracellular. (3R)-3-Hydroxybutanoyl-[acyl-carrier-protein] hydro-lyase (EC 2.3.1.85, 2.3.1.86, 4.2.1.58, 4.2.1.59, 4.2.1.61), encoded by BMASAVP1_A2044.
- H(+) + 3-Oxohexanoyl-[acp] + NADPH ⇌ (R)-3-Hydroxyhexanoyl-[acp] + NADP(+) in the intracellular. (3R)-3-Hydroxyhexanoyl-[acyl-carrier-protein]:NADP+ oxidoreductase (EC 1.1.1.100, 2.3.1.85, 2.3.1.86), encoded by BMASAVP1_0103 or BMASAVP1_0352 or BMASAVP1_A1078 or BMASAVP1_A2279 or BMASAVP1_A2477.
- H2O + trans-Hex-2-enoyl-[acp] ⇌ (R)-3-Hydroxyhexanoyl-[acp] in the intracellular. (3R)-3-Hydroxybutanoyl-[acyl-carrier-protein] hydro-lyase (EC 2.3.1.85, 2.3.1.86, 4.2.1.58, 4.2.1.59), encoded by BMASAVP1_A2044.
- H(+) + acetoacetyl-[acyl-carrier protein] + NADPH ⇌ NADP(+) + (3R)-3-Hydroxybutanoyl-[acyl-carrier protein] in the intracellular. (3R)-3-Hydroxybutanoyl-[acyl-carrier protein]:NADP+ oxidoreductase (EC 1.1.1.100, 2.3.1.85, 2.3.1.86), encoded by BMASAVP1_0103 or BMASAVP1_0352 or BMASAVP1_A1078 or BMASAVP1_A2279 or BMASAVP1_A2477.
- H2O + But-2-enoyl-[acyl-carrier protein] ⇌ (3R)-3-Hydroxybutanoyl-[acyl-carrier protein] in the intracellular. (3R)-3-Hydroxybutanoyl-[acyl-carrier-protein] hydro-lyase (EC 4.2.1.58, 4.2.1.59), encoded by BMASAVP1_A2044.
- H(+) + trans-Tetradec-2-enoyl-[acp] + NADPH ⇌ NADP(+) + myristoyl-[acyl-carrier protein] in the intracellular. Tetradecanoyl-[acyl-carrier protein]:malonyl-CoA C-acyltransferase(decarboxylating, oxoacyl- and enoyl-reducing and thioester-hydrolysing) (EC 1.3.1.10, 2.3.1.85), encoded by BMASAVP1_0520 or BMASAVP1_A2111.
- CO(2) + 3-oxopalmitoyl-[acyl-carrier protein] + holo-[acyl-carrier protein] ⇌ carboxyacetyl-[acyl-carrier protein] + myristoyl-[acyl-carrier protein] in the intracellular. Tetradecanoyl-[acyl-carrier protein]:malonyl-[acyl-carrier-protein] C-acyltransferase (decarboxylating) (EC 2.3.1.179, 2.3.1.180, 2.3.1.41, 2.3.1.85, 2.3.1.86), encoded by BMASAVP1_A2475.
- acetyl-[acyl-carrier protein] + carboxyacetyl-[acyl-carrier protein] ⇌ acetoacetyl-[acyl-carrier protein] + CO(2) + holo-[acyl-carrier protein] in the intracellular. Acyl-[acyl-carrier-protein]:malonyl-[acyl-carrier-protein] C-acyltransferase (decarboxylating) (EC 2.3.1.179, 2.3.1.180, 2.3.1.41, 2.3.1.85, 2.3.1.86), encoded by BMASAVP1_A2479 or BMASAVP1_A3453 or BMASAVP1_A2475.
- CoA + acetyl-[acyl-carrier protein] ⇌ acetyl-CoA(4-) + holo-[acyl-carrier protein] in the intracellular. acetyl-CoA:[acyl-carrier-protein] S-acetyltransferase (EC 2.3.1.179, 2.3.1.180, 2.3.1.38, 2.3.1.41, 2.3.1.85, 2.3.1.86), encoded by BMASAVP1_A2479 or BMASAVP1_A3453 or MetaCyc_GHFL_1575_MONOMER or MetaCyc_GHFL_1931_MONOMER or MetaCyc_GHFL_3352_MONOMER or MetaCyc_GHFL_4041_MONOMER.
- CO(2) + 3-Oxotetradecanoyl-[acp] + holo-[acyl-carrier protein] ⇌ carboxyacetyl-[acyl-carrier protein] + a dodecanoyl-[acp] in the intracellular. dodecanoyl-[acyl-carrier-protein]:malonyl-[acyl-carrier-protein] C-acyltransferase (decarboxylating) (EC 2.3.1.179, 2.3.1.180, 2.3.1.41, 2.3.1.85, 2.3.1.86), encoded by BMASAVP1_A2475.
- H(+) + NADH(2-) + trans-Dodec-2-enoyl-[acp] ⇌ a dodecanoyl-[acp] + NAD(+) in the intracellular. Dodecanoyl-[acyl-carrier protein]:malonyl-CoA C-acyltransferase(decarboxylating, oxoacyl- and enoyl-reducing) (EC 1.3.1.9, 2.3.1.86), encoded by BMASAVP1_0520 or BMASAVP1_A2111.
- H(+) + trans-Dodec-2-enoyl-[acp] + NADPH ⇌ NADP(+) + a dodecanoyl-[acp] in the intracellular. Dodecanoyl-[acyl-carrier protein]: malonyl-CoA C-acyltransferase(decarboxylating, oxoacyl- and enoyl-reducing and thioester-hydrolysing) (EC 1.3.1.10, 2.3.1.85), encoded by BMASAVP1_0520 or BMASAVP1_A2111.
- H2O + a dodecanoyl-[acp] ⇌ H(+) + laurate + holo-[acyl-carrier protein] in the intracellular. Dodecanoyl-[acyl-carrier-protein] hydrolase (EC 3.1.2.14, 3.1.2.21), no gene assigned.
- CO(2) + 3-Oxododecanoyl-[acp] + holo-[acyl-carrier protein] ⇌ decanoyl-[acyl-carrier protein] + carboxyacetyl-[acyl-carrier protein] in the intracellular. Decanoyl-[acyl-carrier protein]:malonyl-[acyl-carrier-protein] C-acyltransferase (decarboxylating) (EC 2.3.1.179, 2.3.1.180, 2.3.1.41, 2.3.1.85, 2.3.1.86), encoded by BMASAVP1_A2475.
- H(+) + NADH(2-) + trans-Dec-2-enoyl-[acp] ⇌ decanoyl-[acyl-carrier protein] + NAD(+) in the intracellular. Decanoyl-[acyl-carrier protein]:malonyl-CoA C-acyltransferase(decarboxylating, oxoacyl- and enoyl-reducing) (EC 1.3.1.9, 2.3.1.86), encoded by BMASAVP1_0520 or BMASAVP1_A2111.
- H(+) + trans-Dec-2-enoyl-[acp] + NADPH ⇌ decanoyl-[acyl-carrier protein] + NADP(+) in the intracellular. Decanoyl-[acyl-carrier protein]:malonyl-CoA C-acyltransferase(decarboxylating, oxoacyl- and enoyl-reducing and thioester-hydrolysing) (EC 1.3.1.10, 2.3.1.85), encoded by BMASAVP1_0520 or BMASAVP1_A2111.
- H(+) + trans-Oct-2-enoyl-[acp] + NADPH ⇌ NADP(+) + octanoyl-[acyl-carrier protein] in the intracellular. Octanoyl-[acyl-carrier protein]:malonyl-CoA C-acyltransferase(decarboxylating, oxoacyl- and enoyl-reducing and thioester-hydrolysing) (EC 1.3.1.10, 2.3.1.85), encoded by BMASAVP1_0520 or BMASAVP1_A2111.
- H(+) + trans-Hex-2-enoyl-[acp] + NADPH ⇌ Hexanoyl-[acp] + NADP(+) in the intracellular. Hexanoyl-[acyl-carrier protein]:oxoacyl- and enoyl-reducing and thioester-hydrolysing) (EC 1.3.1.10, 2.3.1.85), encoded by BMASAVP1_0520 or BMASAVP1_A2111.
- CO(2) + 3-Oxooctanoyl-[acp] + holo-[acyl-carrier protein] ⇌ carboxyacetyl-[acyl-carrier protein] + Hexanoyl-[acp] in the intracellular. hexanoyl-[acyl-carrier protein]:malonyl-[acyl-carrier-protein] C-acyltransferase (decarboxylating) (EC 2.3.1.179, 2.3.1.180, 2.3.1.41, 2.3.1.85, 2.3.1.86), encoded by BMASAVP1_A2475.
- H(+) + NADH(2-) + trans-Hex-2-enoyl-[acp] ⇌ Hexanoyl-[acp] + NAD(+) in the intracellular. Hexanoyl-[acyl-carrier protein]:malonyl-CoA C-acyltransferase(decarboxylating, oxoacyl- and enoyl-reducing) (EC 1.3.1.9, 2.3.1.86), encoded by BMASAVP1_0520 or BMASAVP1_A2111.
- H(+) + NADH(2-) + trans-Tetradec-2-enoyl-[acp] ⇌ myristoyl-[acyl-carrier protein] + NAD(+) in the intracellular. Tetradecanoyl-[acyl-carrier protein]:malonyl-CoA C-acyltransferase(decarboxylating, oxoacyl- and enoyl-reducing) (EC 1.3.1.9, 2.3.1.86), encoded by BMASAVP1_0520 or BMASAVP1_A2111.
- H(+) + NADH(2-) + trans-Oct-2-enoyl-[acp] ⇌ NAD(+) + octanoyl-[acyl-carrier protein] in the intracellular. Octanoyl-[acyl-carrier protein]:malonyl-CoA C-acyltransferase(decarboxylating, oxoacyl- and enoyl-reducing) (EC 1.3.1.9, 2.3.1.86), encoded by BMASAVP1_0520 or BMASAVP1_A2111.
- H(+) + NADH(2-) + But-2-enoyl-[acyl-carrier protein] ⇌ Butyryl-[acp] + NAD(+) in the intracellular. Butyryl-[acyl-carrier protein]:malonyl-CoA C-acyltransferase(decarboxylating, oxoacyl- and enoyl-reducing) (EC 1.3.1.9, 2.3.1.86), encoded by BMASAVP1_0520 or BMASAVP1_A2111.
- CO(2) + 3-Oxohexanoyl-[acp] + holo-[acyl-carrier protein] ⇌ carboxyacetyl-[acyl-carrier protein] + Butyryl-[acp] in the intracellular. butyryl-[acyl-carrier protein]:malonyl-[acyl-carrier-protein] C-acyltransferase (decarboxylating) (EC 2.3.1.179, 2.3.1.180, 2.3.1.41, 2.3.1.85, 2.3.1.86), encoded by BMASAVP1_A2475.
- H(+) + But-2-enoyl-[acyl-carrier protein] + NADPH ⇌ Butyryl-[acp] + NADP(+) in the intracellular. Butyryl-[acyl-carrier protein]:malonyl-CoA C-acyltransferase(decarboxylating, oxoacyl- and enoyl-reducing and thioester-hydrolysing) (EC 1.3.1.10), encoded by BMASAVP1_0520 or BMASAVP1_A2111.
- CO(2) + 3-Oxodecanoyl-[acp] + holo-[acyl-carrier protein] ⇌ carboxyacetyl-[acyl-carrier protein] + octanoyl-[acyl-carrier protein] in the intracellular. Octanoyl-[acyl-carrier protein]:malonyl-[acyl-carrier-protein] C-acyltransferase (decarboxylating) (EC 2.3.1.179, 2.3.1.180, 2.3.1.41, 2.3.1.85, 2.3.1.86), encoded by BMASAVP1_A2475.
- CoA + carboxyacetyl-[acyl-carrier protein] ⇌ malonyl-CoA(5-) + holo-[acyl-carrier protein] in the intracellular. Malonyl-CoA:[acyl-carrier-protein] S-malonyltransferase (EC 2.3.1.0, 2.3.1.39, 2.3.1.85, 2.3.1.86), encoded by BMASAVP1_A1262 or BMASAVP1_A2478.
- H(+) + malonyl-CoA(5-) + ADP + phosphate ⇌ acetyl-CoA(4-) + ATP + bicarbonate in the intracellular. Acetyl-CoA:carbon-dioxide ligase (ADP-forming) (EC 6.4.1.2), encoded by BMASAVP1_0895 or BMASAVP1_1652 or BMASAVP1_A0422 or BMASAVP1_A0423 or BMASAVP1_A2157.
- diphosphate(3-) + AMP + palmitoyl-CoA ⇌ palmitate + CoA + ATP in the intracellular. Palmitate:CoA ligase (AMP-forming) (EC 6.2.1.12, 6.2.1.3), encoded by BMASAVP1_A1764.

Genes: BMASAVP1_0520, BMASAVP1_A2111, BMASAVP1_A2044, BMASAVP1_A2475, BMASAVP1_0103, BMASAVP1_0352, BMASAVP1_A1078, BMASAVP1_A2279, BMASAVP1_A2477, BMASAVP1_A2479, BMASAVP1_A3453, MetaCyc_GHFL_1575_MONOMER, MetaCyc_GHFL_1931_MONOMER, MetaCyc_GHFL_3352_MONOMER, MetaCyc_GHFL_4041_MONOMER, BMASAVP1_A1262, BMASAVP1_A2478, BMASAVP1_A1764, BMASAVP1_0895, BMASAVP1_1652, BMASAVP1_A0422, BMASAVP1_A0423, BMASAVP1_A2157, BMASAVP1_A2653